1946118.0 (lanl/friendlyNets): Pantothenate and CoA biosynthesis
Organism: Blautia sp. UBA2945
13 reactions and 10 genes.
The model file names no subsystems; reactions are grouped by the subsystem or pathway that their identifiers have in BiGG, VMH, KEGG or MetaCyc, so a group may be only a fragment of its pathway.

- PAN + ATP => ADP + H+ + 4-phosphopantothenate in the cytosol. ATP:pantothenate 4'-phosphotransferase (EC 2.7.1.33), encoded by WP_021651710.1.
- CTP + L-Cysteine + 4-phosphopantothenate => (R)-4'-Phosphopantothenoyl-L-cysteine + PPi + CMP + 2 H+ in the cytosol. (R)-4'-Phosphopantothenate:L-cysteine ligase (EC 6.3.2.5), encoded by WP_021651707.1.
- H+ + (R)-4'-Phosphopantothenoyl-L-cysteine => CO2 + Phosphopantetheine in the cytosol. N-[(R)-4'-Phosphopantothenoyl]-L-cysteine carboxy-lyase (EC 4.1.1.36), encoded by WP_021651707.1.
- Phosphopantetheine + ATP => PPi + Dephospho-CoA in the cytosol. ATP:pantetheine-4'-phosphate adenylyltransferase (EC 2.7.7.3), encoded by WP_015524910.1.
- Dephospho-CoA + ATP => ADP + CoA + H+ in the cytosol. ATP:dephospho-CoA 3'-phosphotransferase (EC 2.7.1.24), encoded by WP_015525251.1.
- ATP + L-Cysteine + 4-phosphopantothenate => PPi + AMP + 2 H+ + (R)-4'-Phosphopantothenoyl-L-cysteine in the cytosol. (R)-4'-Phosphopantothenate:L-cysteine ligase (EC 6.3.2.5, 6.3.2.51), encoded by WP_021651707.1.
- N-Pantothenoylcysteine + ATP => ADP + H+ + (R)-4'-Phosphopantothenoyl-L-cysteine in the cytosol. ATP:pantothenate 4'-phosphotransferase (EC 2.7.1.33), encoded by WP_021651710.1.
- Pantoate + NADP <=> 2-Dehydropantoate + NADPH + H+ in the cytosol. (R)-Pantoate:NADP+ 2-oxidoreductase (EC 1.1.1.169), encoded by WP_044962024.1 or WP_021653051.1.
- Pantetheine + ATP => ADP + H+ + Phosphopantetheine in the cytosol. ATP:pantothenate 4'-phosphotransferase (EC 2.7.1.33, 2.7.1.34), encoded by WP_021651710.1.
- ALCTT + NADPH + H+ <=> NADP + 2,3-Dihydroxy-isovalerate in the cytosol. 2,3-Dihydroxy-3-methylbutanoate:NADP+ oxidoreductase (isomerizing) (EC 1.1.1.86), encoded by WP_021652932.1.
- 2,3-Dihydroxy-isovalerate => 3-Methyl-2-oxobutanoate + H2O in the cytosol. 2,3-Dihydroxy-3-methylbutanoate hydro-lyase (EC 4.2.1.9), encoded by WP_021651413.1 or WP_044961044.1 or WP_021650088.1.
- H2O + 3-Methyl-2-oxobutanoate + 5-10-Methylenetetrahydrofolate => Tetrahydrofolate + 2-Dehydropantoate in the cytosol. 5,10-Methylenetetrahydrofolate:3-methyl-2-oxobutanoate hydroxymethyltransferase (EC 2.1.2.11), no gene assigned.
- CoA + apo-ACP => Adenosine 3-5-bisphosphate + ACP in the cytosol. CoA:apo-[acyl-carrier-protein] pantetheinephosphotransferase (EC 2.7.8.-, 2.7.8.7), no gene assigned.